Vitamin B6 metabolism in Streptococcus sp. 'group B'
Subsystem of 1319.3 (emmamglass/PATHGENN), a genome-scale metabolic model of Streptococcus sp. 'group B'. It holds 8 reactions and 5 genes.
The model file names no subsystems; reactions are grouped by the subsystem or pathway that their identifiers have in BiGG, VMH, KEGG or MetaCyc, so a group may be only a fragment of its pathway.
The model names genes by KEGG entries, such as sagt:GBSCOH1_0102. These are probably homologs, not this organism's own genes.

1. 2.7.1.35 (Plastidal), EC 2.7.1.-
   Pyridoxol + ATP <=> Pyridoxine phosphate + ADP + H+  (cytosol)
   Genes: sagt:GBSCOH1_0102

2. 2.7.1.35 (Plastidal)
   PM + ATP <=> Pyridoxamine phosphate + ADP + H+  (cytosol)
   Genes: sagt:GBSCOH1_0102

3. O-Phospho-4-hydroxy-L-threonine:2-oxoglutarate aminotransferase, EC 2.6.1.52
   4-(Phosphonooxy)-threonine + 2-Oxoglutarate <=> 2-Oxo-3-hydroxy-4-phosphobutanoate + L-Glutamate  (cytosol)
   Genes: sagt:GBSCOH1_1422

4. NAD-dependent threonine 4-phosphate dehydrogenase, EC 1.1.1.262
   NAD + 4-(Phosphonooxy)-threonine <=> 2-Amino-3-oxo-4-phosphonooxybutyrate + NADH + H+  (cytosol)
   Genes: rhj:HZY79_12550

5. rxn05116
   H+ + 2-Amino-3-oxo-4-phosphonooxybutyrate => 3-Amino-2-oxopropyl phosphate + CO2  (cytosol)
   Genes: rhj:HZY79_12550

6. PYRIDOXINE-4-DEHYDROGENASE-RXN, EC 1.1.1.65
   NADP + Pyridoxol <=> NADPH + H+ + Pyridoxal  (cytosol)
   Genes: lft:FG051_00385

7. Rxnbwi-11.D, EC 2.7.1.35
   ATP + Pyridoxal <=> ADP + Pyridoxal phosphate + H+  (cytosol)
   Genes: sagt:GBSCOH1_0102

8. O-Phospho-4-hydroxy-L-threonine phospho-lyase (adding water), EC 4.2.3.1
   H2O + 4-(Phosphonooxy)-threonine => 4-Hydroxy-L-threonine + Phosphate  (cytosol)
   Genes: sagt:GBSCOH1_0055

Genes: sagt:GBSCOH1_0102, sagt:GBSCOH1_1422, rhj:HZY79_12550, lft:FG051_00385, sagt:GBSCOH1_0055